1262881.0 (lanl/friendlyNets): Amino sugar and nucleotide sugar metabolism
Organism: Eubacterium sp. CAG:161
9 reactions and 8 genes.
The model file names no subsystems; reactions are grouped by the subsystem or pathway that their identifiers have in BiGG, VMH, KEGG or MetaCyc, so a group may be only a fragment of its pathway.

1. N-Acetyl-D-glucosamine-6-phosphate amidohydrolase (rxn01484_c0), EC 3.5.1.25
   N-Acetyl-D-glucosamine 6-phosphate + H2O <-> Acetate + D-Glucosamine phosphate  (cytosol)
   Genes: CCY70782.1

2. D-glucosamine-6-phosphate aminohydrolase (ketol isomerizing) (rxn00552_c0), EC 3.5.99.6
   H2O + D-Glucosamine phosphate -> NH3 + D-fructose-6-phosphate  (cytosol)
   Genes: CCY70781.1

3. D-Glucosamine 1-phosphate 1,6-phosphomutase (rxn01485_c0), EC 5.4.2.10
   D-Glucosamine1-phosphate <-> D-Glucosamine phosphate  (cytosol)
   Genes: CCY69521.1 or CCY68009.1

4. UDP-N-acetylmuramate:NADP+ oxidoreductase (rxn02285_c0), EC 1.1.1.158, 1.3.1.98
   NADP + UDP-MurNAc <-> UDP-N-acetylglucosamine enolpyruvate + NADPH + H+  (cytosol)
   Genes: CCY70707.1

5. Acetyl-CoA:D-glucosamine-1-phosphate N-acetyltransferase (rxn03638_c0), EC 2.3.1.157
   D-Glucosamine1-phosphate + Acetyl-CoA -> N-Acetyl-D-glucosamine1-phosphate + CoA + H+  (cytosol)
   Genes: CCY68619.1

6. UTP:N-acetyl-alpha-D-glucosamine-1-phosphate uridylyltransferase (rxn00293_c0), EC 2.7.7.23
   UTP + N-Acetyl-D-glucosamine1-phosphate -> PPi + UDP-N-acetylglucosamine  (cytosol)
   Genes: CCY68619.1 or CCY68856.1

7. Phosphoenolpyruvate:UDP-N-acetyl-D-glucosamine 1-carboxyvinyl-transferase (rxn00461_c0), EC 2.5.1.7
   UDP-N-acetylglucosamine + Phosphoenolpyruvate -> Phosphate + UDP-N-acetylglucosamine enolpyruvate  (cytosol)
   Genes: CCY70730.1

8. UDP-N-acetyl-D-glucosamine 4-epimerase (rxn00295_c0), EC 5.1.3.2, 5.1.3.7
   UDP-N-acetylglucosamine -> UDP-N-acetyl-D-galactosamine  (cytosol)

9. UDP-N-acetyl-D-glucosamine 2-epimerase (rxn00297_c0), EC 5.1.3.14
   UDP-N-acetylglucosamine -> UDP-N-acetyl-D-mannosamine  (cytosol)